# Cardiolipin Biosynthesis CL(18:0/18:1(9Z)/20:4(5Z,8Z,11Z,14Z)/18:0) (SMP0093656, PW094677)

Organism: Rattus norvegicus
Category: Metabolic

## Description
Cardiolipin (CL) is an important component of the inner mitochondrial membrane where it constitutes about 20% of the total lipid composition. It is essential for the optimal function of numerous enzymes that are involved in mitochondrial energy metabolism (Wikipedia). Cardiolipin biosynthesis occurs mainly in the mitochondria, but there also exists an alternative synthesis route for CDP-diacylglycerol that takes place in the endoplasmic reticulum. This second route may supplement this pathway. All membrane-localized enzymes are coloured dark green in the image. First, dihydroxyacetone phosphate (or glycerone phosphate) from glycolysis is used by the cytosolic enzyme glycerol-3-phosphate dehydrogenase [NAD(+)] to synthesize sn-glycerol 3-phosphate. Second, the mitochondrial outer membrane enzyme glycerol-3-phosphate acyltransferase esterifies an acyl-group to the sn-1 position of sn-glycerol 3-phosphate to form 1-acyl-sn-glycerol 3-phosphate (lysophosphatidic acid or LPA). Third, the enzyme 1-acyl-sn-glycerol-3-phosphate acyltransferase converts LPA into phosphatidic acid (PA or 1,2-diacyl-sn-glycerol 3-phosphate) by esterifying an acyl-group to the sn-2 position of the glycerol backbone. PA is then transferred to the inner mitochondrial membrane to continue cardiolipin synthesis. Fourth, magnesium-dependent phosphatidate cytidylyltransferase catalyzes the conversion of PA into CDP-diacylglycerol. Fifth, CDP-diacylglycerol--glycerol-3-phosphate 3-phosphatidyltransferase synthesizes phosphatidylglycerophosphate (PGP). Sixth, phosphatidylglycerophosphatase and protein-tyrosine phosphatase dephosphorylates PGP to form phosphatidylglycerol (PG). Last, cardiolipin synthase catalyzes the synthesis of cardiolipin by transferring a phosphatidyl group from a second CDP-diacylglycerol to PG. It requires a divalent metal cation cofactor.

## Steps
1. NADH + Dihydroxyacetone phosphate + Hydrogen Ion => NAD + Glycerol 3-phosphate; catalysed by Glycerol-3-phosphate dehydrogenase [NAD(+)], cytoplasmic (Gpd1l)
2. Stearoyl-CoA + Glycerol 3-phosphate => Coenzyme A + LPA(18:0/0:0); catalysed by Glycerol-3-phosphate acyltransferase 2, mitochondrial (Gpat2)
3. LPA(18:0/0:0) + Oleoyl-CoA => Coenzyme A + PA(18:0/18:1(9Z)); catalysed by 1-acylglycerol-3-phosphate O-acyltransferase 1
4. Transport: PA(18:0/18:1(9Z)) [Mitochondrial Outer Membrane] => PA(18:0/18:1(9Z)) [Mitochondrial Inner Membrane]
5. Cytidine triphosphate + PA(18:0/18:1(9Z)) => CDP-DG(18:0/18:1(9Z)) + Pyrophosphate; catalysed by Phosphatidate cytidylyltransferase (Cds2); EC 2.7.7.41
6. CDP-DG(18:0/18:1(9Z)) + Glycerol 3-phosphate => Cytidine monophosphate + PGP(18:0/18:1(9Z)); catalysed by CDP-diacylglycerol--glycerol-3-phosphate 3-phosphatidyltransferase (Pgs1); EC 2.7.8.5
7. Water + PGP(18:0/18:1(9Z)) => PG(18:0/18:1(9Z)) + Phosphate; catalysed by Phosphatidylglycerophosphatase and protein-tyrosine phosphatase 1 (Ptpmt1)
8. PG(18:0/18:1(9Z)) + CDP-DG(20:4(5Z,8Z,11Z,14Z)/18:0) => Cytidine monophosphate + CL(18:0/18:1(9Z)/20:4(5Z,8Z,11Z,14Z)/18:0); catalysed by Cardiolipin synthase (CMP-forming) (Crls1)

## Linked pathways
Glycolysis via Dihydroxyacetone phosphate

## Proteins
Phosphatidate cytidylyltransferase (Cds2, G3V8W2); Phosphatidylglycerophosphatase and protein-tyrosine phosphatase 1 (Ptpmt1, G3V7B6); CDP-diacylglycerol--glycerol-3-phosphate 3-phosphatidyltransferase (Pgs1, D4A5W8); Cardiolipin synthase (CMP-forming) (Crls1, Q5U2V5); Glycerol-3-phosphate dehydrogenase [NAD(+)] (Gpd1l, D3ZAP9); Glycerol-3-phosphate acyltransferase 2, mitochondrial (Gpat2, D3ZI76); 1-acylglycerol-3-phosphate O-acyltransferase 1

## Metabolites
CDP-DG(18:0/18:1(9Z)); CDP-DG(20:4(5Z,8Z,11Z,14Z)/18:0); CL(18:0/18:1(9Z)/20:4(5Z,8Z,11Z,14Z)/18:0); Coenzyme A; Cytidine monophosphate; Cytidine triphosphate; Dihydroxyacetone phosphate; Glycerol 3-phosphate; Hydrogen Ion; LPA(18:0/0:0); NAD; NADH; Oleoyl-CoA; PA(18:0/18:1(9Z)); PG(18:0/18:1(9Z)); PGP(18:0/18:1(9Z)); Phosphate; Pyrophosphate; Stearoyl-CoA; Water